One subsystem of GCA_900200035.1 (dienerlab/2026_strain_course), a genome-scale metabolic model of an organism or community that the file does not name: 7 reactions and 4 genes.

1. L-Glutamate 5-semialdehyde:NAD+ oxidoreductase, EC 1.2.1.88
   H2O + NAD + L-Glutamate5-semialdehyde → 2 H+ + NADH + L-Glutamate  (cytosol)
   Genes: FZTC01000014_1_76 or FZTC01000015_1_516 or FZTC01000017_1_135 or FZTC01000019_1_121
   KEGG R00245; MetaNetX MNXR103352

2. L-glutamate 5-semialdehyde dehydratase (spontaneous)
   L-Glutamate5-semialdehyde → H2O + H+ + 1-Pyrroline-5-carboxylate  (cytosol)
   KEGG R03314; MetaNetX MNXR99897

3. (S)-1-pyrroline-5-carboxylate:NAD+ oxidoreductase, EC 1.2.1.88
   2 H2O + NAD + 1-Pyrroline-5-carboxylate → H+ + NADH + L-Glutamate  (cytosol)
   Genes: FZTC01000014_1_76 or FZTC01000015_1_516 or FZTC01000017_1_135 or FZTC01000019_1_121
   KEGG R00707; MetaNetX MNXR102301

4. (S)-1-pyrroline-5-carboxylate:NADP+ oxidoreductase, EC 1.2.1.88
   2 H2O + NADP + 1-Pyrroline-5-carboxylate → H+ + NADPH + L-Glutamate  (cytosol)
   Genes: FZTC01000014_1_76 or FZTC01000015_1_516 or FZTC01000017_1_135 or FZTC01000019_1_121
   KEGG R00708; MetaNetX MNXR106651

5. L-1-Pyrroline-3-hydroxy-5-carboxylate:NAD+ oxidoreductase, EC 1.2.1.88
   2 H2O + NAD + 3-Hydroxy-L-1-pyrroline-5-carboxylate ⇌ H+ + NADH + 4-Hydroxy-L-glutamate  (cytosol)
   Genes: FZTC01000014_1_76 or FZTC01000015_1_516 or FZTC01000017_1_135 or FZTC01000019_1_121

6. L-1-Pyrroline-3-hydroxy-5-carboxylate:NADP+ oxidoreductase, EC 1.2.1.88
   2 H2O + NADP + 3-Hydroxy-L-1-pyrroline-5-carboxylate ⇌ H+ + NADPH + 4-Hydroxy-L-glutamate  (cytosol)
   Genes: FZTC01000014_1_76 or FZTC01000015_1_516 or FZTC01000017_1_135 or FZTC01000019_1_121

7. L-erythro-4-Hydroxyglutamate:NAD+ oxidoreductase, EC 1.2.1.88
   2 H+ + NADH + 4-Hydroxy-L-glutamate ⇌ H2O + NAD + L-4-Hydroxyglutamatesemialdehyde  (cytosol)
   Genes: FZTC01000014_1_76 or FZTC01000015_1_516 or FZTC01000017_1_135 or FZTC01000019_1_121

Subsystem: ethylene biosynthesis II (microbes)